One subsystem of Brevundimonas-naejangsanensis (paromita98/RECONSTRUCTION-OF-GENOME-SCALE-METABOLIC-MODEL), a genome-scale metabolic model of Brevundimonas naejangsanensis: 58 reactions and 10 genes.

- H+ + L-Alanine + Pimeloyl-CoA -> CO2 + CoA + 8-Amino-7-oxononanoate in the cytosol. 6-Carboxyhexanoyl-CoA:L-alanine C-carboxyhexanoyltransferase (decarboxylating) (EC 2.3.1.47), encoded by NZ_CP032707_1_136139_135027.
- H+ + NADH + (2E)-Dodecenoyl-[acp] -> NAD + Dodecanoyl-ACP in the cytosol. Dodecanoyl-[acyl-carrier protein]:malonyl-CoA C-acyltransferase(decarboxylating, oxoacyl- and enoyl-reducing) (EC 2.3.1.86), encoded by NZ_CP032707_1_1225646_1224900 or NZ_CP032707_1_187914_189416 or NZ_CP032707_1_2546047_2547633.
- H+ + Dodecanoyl-ACP + Malonyl-acyl-carrierprotein- -> CO2 + 3-oxotetradecanoyl-acp + ACP in the cytosol. dodecanoyl-[acyl-carrier-protein]:malonyl-[acyl-carrier-protein] C-acyltransferase (decarboxylating) (EC 2.3.1.179, 2.3.1.41), encoded by NZ_CP032707_1_187914_189416 or NZ_CP032707_1_2507340_2506090 or NZ_CP032707_1_2546047_2547633 or NZ_CP032707_1_2792809_2791844 or NZ_CP032707_1_32510_31239 or NZ_CP032707_1_981574_982797.
- NADP + HMA <-> H+ + NADPH + 3-oxotetradecanoyl-acp in the cytosol. (3R)-3-Hydroxytetradecanoyl-[acyl-carrier-protein]:NADP+ oxidoreductase (EC 2.3.1.86), encoded by NZ_CP032707_1_187914_189416 or NZ_CP032707_1_2546047_2547633 or NZ_CP032707_1_33795_33058.
- (R)-3-Hydroxybutanoyl-[acyl-carrier protein] -> H2O + But-2-enoyl-[acyl-carrier protein] in the cytosol. (3R)-3-Hydroxybutanoyl-[acyl-carrier-protein] hydro-lyase (EC 4.2.1.59, 4.2.1.58, 4.2.1.60, 4.2.1.61), encoded by NZ_CP032707_1_980989_981471.
- H+ + NADH + But-2-enoyl-[acyl-carrier protein] -> NAD + Butyryl-ACP in the cytosol. Butyryl-[acyl-carrier protein]:malonyl-CoA C-acyltransferase(decarboxylating, oxoacyl- and enoyl-reducing) (EC 2.3.1.86), encoded by NZ_CP032707_1_1225646_1224900 or NZ_CP032707_1_187914_189416 or NZ_CP032707_1_2546047_2547633.
- H+ + Butyryl-ACP + Malonyl-acyl-carrierprotein- -> CO2 + 3-Oxohexanoyl-[acp] + ACP in the cytosol. butyryl-[acyl-carrier protein]:malonyl-[acyl-carrier-protein] C-acyltransferase (decarboxylating) (EC 2.3.1.179, 2.3.1.41), encoded by NZ_CP032707_1_187914_189416 or NZ_CP032707_1_2507340_2506090 or NZ_CP032707_1_2546047_2547633 or NZ_CP032707_1_2792809_2791844 or NZ_CP032707_1_32510_31239 or NZ_CP032707_1_981574_982797.
- NADP + D-3-Hydroxyhexanoyl-[acp] <-> H+ + NADPH + 3-Oxohexanoyl-[acp] in the cytosol. (3R)-3-Hydroxyhexanoyl-[acyl-carrier-protein]:NADP+ oxidoreductase (EC 2.3.1.86), encoded by NZ_CP032707_1_187914_189416 or NZ_CP032707_1_2546047_2547633 or NZ_CP032707_1_33795_33058.
- (R)-3-Hydroxyacyl-[acyl-carrier protein] <-> H2O + But-2-enoyl-[acyl-carrier protein] in the cytosol. 3-hydroxyacyl-[acyl-carrier-protein] dehydratase (n-C4:0) (EC 4.2.1.59, 4.2.1.58, 4.2.1.60, 4.2.1.61), encoded by NZ_CP032707_1_980989_981471.
- D-3-Hydroxyhexanoyl-[acp] <-> H2O + (2E)-Hexenoyl-[acp] in the cytosol. (3R)-3-Hydroxybutanoyl-[acyl-carrier-protein] hydro-lyase (EC 2.3.1.86), encoded by NZ_CP032707_1_187914_189416 or NZ_CP032707_1_2546047_2547633 or NZ_CP032707_1_980989_981471.
- H+ + NADH + (2E)-Hexenoyl-[acp] -> NAD + Hexanoyl-ACP in the cytosol. Hexanoyl-[acyl-carrier protein]:malonyl-CoA C-acyltransferase(decarboxylating, oxoacyl- and enoyl-reducing) (EC 2.3.1.86), encoded by NZ_CP032707_1_1225646_1224900 or NZ_CP032707_1_187914_189416 or NZ_CP032707_1_2546047_2547633.
- H+ + Hexanoyl-ACP + Malonyl-acyl-carrierprotein- -> CO2 + 3-oxooctanoyl-acp + ACP in the cytosol. hexanoyl-[acyl-carrier protein]:malonyl-[acyl-carrier-protein] C-acyltransferase (decarboxylating) (EC 2.3.1.179, 2.3.1.41), encoded by NZ_CP032707_1_187914_189416 or NZ_CP032707_1_2507340_2506090 or NZ_CP032707_1_2546047_2547633 or NZ_CP032707_1_2792809_2791844 or NZ_CP032707_1_32510_31239 or NZ_CP032707_1_981574_982797.
- NADP + (R)-3-Hydroxyoctanoyl-[acyl-carrier protein] <-> H+ + NADPH + 3-oxooctanoyl-acp in the cytosol. (3R)-3-Hydroxyoctanoyl-[acyl-carrier-protein]:NADP+ oxidoreductase (EC 2.3.1.86), encoded by NZ_CP032707_1_187914_189416 or NZ_CP032707_1_2546047_2547633 or NZ_CP032707_1_33795_33058.
- R-3-hydroxypalmitoyl-acyl-carrierprotein- <-> H2O + (2E)-Hexadecenoyl-[acp] in the cytosol. (3R)-3-Hydroxypalmitoyl-[acyl-carrier-protein] hydro-lyase (EC 2.3.1.86), encoded by NZ_CP032707_1_187914_189416 or NZ_CP032707_1_2546047_2547633 or NZ_CP032707_1_980989_981471.
- H+ + NADH + (2E)-Hexadecenoyl-[acp] -> NAD + hexadecanoyl-acp in the cytosol. Hexadecanoyl-[acyl-carrier protein]:malonyl-CoA C-acyltransferase(decarboxylating, oxoacyl- and enoyl-reducing) (EC 2.3.1.86), encoded by NZ_CP032707_1_1225646_1224900 or NZ_CP032707_1_187914_189416 or NZ_CP032707_1_2546047_2547633.
- H+ + NADH + (2E)-Hexadecenoyl-[acp] -> NAD + Palmitoyl-ACP in the cytosol. trans hexadecenoyl-[acp] reductase (EC 1.3.1.9), encoded by NZ_CP032707_1_1225646_1224900.
- H+ + Malonyl-acyl-carrierprotein- + Palmitoyl-ACP -> CO2 + ACP + 3-Oxooctadecanoyl-[acyl-carrier protein] in the cytosol. 3-oxoacyl-[acyl-carrier-protein] synthase (n-C18:0) (EC 2.3.1.179, 2.3.1.41), encoded by NZ_CP032707_1_2507340_2506090 or NZ_CP032707_1_32510_31239 or NZ_CP032707_1_981574_982797.
- H+ + NADPH + 3-Oxooctadecanoyl-[acyl-carrier protein] <-> NADP + R-3-Hydroxyoctadecanoyl-acyl-carrierprotein- in the cytosol. 3-oxoacyl-[acyl-carrier-protein] reductase (n-C18:0) (EC 1.1.1.100), encoded by NZ_CP032707_1_33795_33058.
- R-3-Hydroxyoctadecanoyl-acyl-carrierprotein- -> H2O + trans-octadec-2-enoyl-[acyl-carrier protein] in the cytosol. 3-hydroxyacyl-[acyl-carrier-protein] dehydratase (n-C18:0) (EC 4.2.1.59, 4.2.1.58, 4.2.1.60, 4.2.1.61), encoded by NZ_CP032707_1_980989_981471.
- (R)-3-Hydroxyoctanoyl-[acyl-carrier protein] -> H2O + (2E)-Octenoyl-[acp] in the cytosol. (3R)-3-Hydroxybutanoyl-[acyl-carrier-protein] hydro-lyase (EC 2.3.1.86), encoded by NZ_CP032707_1_187914_189416 or NZ_CP032707_1_2546047_2547633 or NZ_CP032707_1_980989_981471.
- H+ + NADH + (2E)-Octenoyl-[acp] -> NAD + Octanoyl-ACP in the cytosol. Octanoyl-[acyl-carrier protein]:malonyl-CoA C-acyltransferase(decarboxylating, oxoacyl- and enoyl-reducing) (EC 2.3.1.86), encoded by NZ_CP032707_1_1225646_1224900 or NZ_CP032707_1_187914_189416 or NZ_CP032707_1_2546047_2547633.
- H+ + Octanoyl-ACP + Malonyl-acyl-carrierprotein- -> CO2 + 3-oxodecanoyl-acp + ACP in the cytosol. Octanoyl-[acyl-carrier protein]:malonyl-[acyl-carrier-protein] C-acyltransferase (decarboxylating) (EC 2.3.1.179, 2.3.1.41), encoded by NZ_CP032707_1_187914_189416 or NZ_CP032707_1_2507340_2506090 or NZ_CP032707_1_2546047_2547633 or NZ_CP032707_1_2792809_2791844 or NZ_CP032707_1_32510_31239 or NZ_CP032707_1_981574_982797.
- H+ + NADPH + 3-oxodecanoyl-acp -> NADP + (R)-3-Hydroxydecanoyl-[acyl-carrier protein] in the cytosol. (3R)-3-Hydroxydecanoyl-[acyl-carrier-protein]:NADP+ oxidoreductase (EC 2.3.1.86), encoded by NZ_CP032707_1_187914_189416 or NZ_CP032707_1_2546047_2547633 or NZ_CP032707_1_33795_33058.
- (R)-3-Hydroxydecanoyl-[acyl-carrier protein] <-> H2O + (2E)-Decenoyl-[acp] in the cytosol. (3R)-3-Hydroxybutanoyl-[acyl-carrier-protein] hydro-lyase (EC 2.3.1.86), encoded by NZ_CP032707_1_187914_189416 or NZ_CP032707_1_2546047_2547633 or NZ_CP032707_1_980989_981471.
- H+ + NADH + (2E)-Decenoyl-[acp] -> NAD + Decanoyl-ACP in the cytosol. Decanoyl-[acyl-carrier protein]:malonyl-CoA C-acyltransferase(decarboxylating, oxoacyl- and enoyl-reducing) (EC 2.3.1.86), encoded by NZ_CP032707_1_1225646_1224900 or NZ_CP032707_1_187914_189416 or NZ_CP032707_1_2546047_2547633.
- H+ + Decanoyl-ACP + Malonyl-acyl-carrierprotein- -> CO2 + 3-oxododecanoyl-acp + ACP in the cytosol. Decanoyl-[acyl-carrier protein]:malonyl-[acyl-carrier-protein] C-acyltransferase (decarboxylating) (EC 2.3.1.179, 2.3.1.41), encoded by NZ_CP032707_1_187914_189416 or NZ_CP032707_1_2507340_2506090 or NZ_CP032707_1_2546047_2547633 or NZ_CP032707_1_2792809_2791844 or NZ_CP032707_1_32510_31239 or NZ_CP032707_1_981574_982797.
- NADP + D-3-Hydroxydodecanoyl-[acp] <-> H+ + NADPH + 3-oxododecanoyl-acp in the cytosol. (3R)-3-Hydroxydodecanoyl-[acyl-carrier-protein]:NADP+ oxidoreductase (EC 2.3.1.86), encoded by NZ_CP032707_1_187914_189416 or NZ_CP032707_1_2546047_2547633 or NZ_CP032707_1_33795_33058.
- HMA <-> H2O + (2E)-Tetradecenoyl-[acp] in the cytosol. (3R)-3-Hydroxypalmitoyl-[acyl-carrier-protein] hydro-lyase (EC 2.3.1.86), encoded by NZ_CP032707_1_187914_189416 or NZ_CP032707_1_2546047_2547633 or NZ_CP032707_1_980989_981471.
- H+ + NADH + (2E)-Tetradecenoyl-[acp] -> NAD + Myristoyl-ACP in the cytosol. Tetradecanoyl-[acyl-carrier protein]:malonyl-CoA C-acyltransferase(decarboxylating, oxoacyl- and enoyl-reducing) (EC 2.3.1.86), encoded by NZ_CP032707_1_1225646_1224900 or NZ_CP032707_1_187914_189416 or NZ_CP032707_1_2546047_2547633.
- H+ + Myristoyl-ACP + Malonyl-acyl-carrierprotein- -> CO2 + 3-oxohexadecanoyl-acp + ACP in the cytosol. Tetradecanoyl-[acyl-carrier protein]:malonyl-[acyl-carrier-protein] C-acyltransferase (decarboxylating) (EC 2.3.1.179, 2.3.1.41), encoded by NZ_CP032707_1_187914_189416 or NZ_CP032707_1_2507340_2506090 or NZ_CP032707_1_2546047_2547633 or NZ_CP032707_1_2792809_2791844 or NZ_CP032707_1_32510_31239 or NZ_CP032707_1_981574_982797.
- NADP + R-3-hydroxypalmitoyl-acyl-carrierprotein- <-> H+ + NADPH + 3-oxohexadecanoyl-acp in the cytosol. (3R)-3-Hydroxypalmitoyl-[acyl-carrier-protein]:NADP+ oxidoreductase (EC 2.3.1.86), encoded by NZ_CP032707_1_187914_189416 or NZ_CP032707_1_2546047_2547633 or NZ_CP032707_1_33795_33058.
- NADP + (R)-3-Hydroxybutanoyl-[acyl-carrier protein] <-> H+ + NADPH + Acetoacetyl-ACP in the cytosol. (3R)-3-Hydroxybutanoyl-[acyl-carrier protein]:NADP+ oxidoreductase (EC 2.3.1.86), encoded by NZ_CP032707_1_187914_189416 or NZ_CP032707_1_2546047_2547633 or NZ_CP032707_1_33795_33058.
- H+ + NADH + trans-2,3-Dehydroacyl-[acyl-carrier protein] -> NAD + Acyl-[acyl-carrier protein] in the cytosol. acyl-[acyl-carrier-protein]:NAD+ oxidoreductase (EC 1.3.1.9), encoded by NZ_CP032707_1_1225646_1224900.
- R-3-hydroxypalmitoyl-acyl-carrierprotein- <-> H2O + 2-Hexadecenoyl-[acyl-carrier protein] in the cytosol. (3R)-3-Hydroxypalmitoyl-[acyl-carrier protein] hydro-lyase (EC 4.2.1.59, 4.2.1.58, 4.2.1.60, 4.2.1.61), encoded by NZ_CP032707_1_980989_981471.
- H+ + NADH + (2E)-Octadecenoyl-[acp] -> NAD + Stearoyl-[acyl-carrier protein] in the cytosol. rxn07579 (EC 1.3.1.9), encoded by NZ_CP032707_1_1225646_1224900.
- H+ + Malonyl-acyl-carrierprotein- + cis-dec-3-enoyl-[acyl-carrier protein] -> CO2 + ACP + 3-oxo-cis-dodec-5-enoyl-[acyl-carrier protein] in the cytosol. 3-oxoacyl-[acyl-carrier-protein] synthase (n-C12:1) (EC 2.3.1.179, 2.3.1.41), encoded by NZ_CP032707_1_2507340_2506090 or NZ_CP032707_1_32510_31239 or NZ_CP032707_1_981574_982797.
- H+ + NADPH + 3-oxo-cis-dodec-5-enoyl-[acyl-carrier protein] <-> NADP + (R)-3-hydroxy-cis-dodec-5-enoyl-[acyl-carrier protein] in the cytosol. 3-oxoacyl-[acyl-carrier-protein] reductase (n-C12:1) (EC 1.1.1.100), encoded by NZ_CP032707_1_33795_33058.
- (R)-3-hydroxy-cis-dodec-5-enoyl-[acyl-carrier protein] -> H2O + trans-3-cis-5-dodecenoyl-[acyl-carrier protein] in the cytosol. 3-hydroxyacyl-[acyl-carrier-protein] dehydratase (n-C12:1) (EC 4.2.1.59, 4.2.1.58, 4.2.1.60, 4.2.1.61), encoded by NZ_CP032707_1_980989_981471.
- H+ + NADH + trans-3-cis-5-dodecenoyl-[acyl-carrier protein] <-> NAD + cis-dodec-5-enoyl-[acyl-carrier protein] in the cytosol. enoyl-[acyl-carrier-protein] reductase (NADH) (n-C12:1) (EC 1.3.1.9), encoded by NZ_CP032707_1_1225646_1224900.
- H+ + Malonyl-acyl-carrierprotein- + cis-dodec-5-enoyl-[acyl-carrier protein] -> CO2 + ACP + 3-oxo-cis-myristol-7-eoyl-[acyl-carrier protein] in the cytosol. 3-oxoacyl-[acyl-carrier-protein] synthase (n-C14:1) (EC 2.3.1.179, 2.3.1.41), encoded by NZ_CP032707_1_2507340_2506090 or NZ_CP032707_1_32510_31239 or NZ_CP032707_1_981574_982797.
- H+ + NADPH + 3-oxo-cis-myristol-7-eoyl-[acyl-carrier protein] <-> NADP + (R)-3-hydroxy-cis-myristol-7-eoyl-[acyl-carrier protein] in the cytosol. 3-oxoacyl-[acyl-carrier-protein] reductase (n-C14:1) (EC 1.1.1.100), encoded by NZ_CP032707_1_33795_33058.
- (R)-3-hydroxy-cis-myristol-7-eoyl-[acyl-carrier protein] -> H2O + trans-3-cis-7-myristoleoyl-[acyl-carrier protein] in the cytosol. 3-hydroxyacyl-[acyl-carrier-protein] dehydratase (n-C14:1) (EC 4.2.1.59, 4.2.1.58, 4.2.1.60, 4.2.1.61), encoded by NZ_CP032707_1_980989_981471.
- H+ + NADH + trans-3-cis-7-myristoleoyl-[acyl-carrier protein] <-> NAD + Tetradecenoyl-ACP in the cytosol. enoyl-[acyl-carrier-protein] reductase (NADH) (n-C14:1) (EC 1.3.1.9), encoded by NZ_CP032707_1_1225646_1224900.
- H+ + Malonyl-acyl-carrierprotein- + Tetradecenoyl-ACP -> CO2 + ACP + 3-oxo-cis-palm-9-eoyl-[acyl-carrier protein] in the cytosol. 3-oxoacyl-[acyl-carrier-protein] synthase (n-C16:1) (EC 2.3.1.179, 2.3.1.41), encoded by NZ_CP032707_1_2507340_2506090 or NZ_CP032707_1_32510_31239 or NZ_CP032707_1_981574_982797.
- H+ + NADPH + 3-oxo-cis-palm-9-eoyl-[acyl-carrier protein] <-> NADP + (R)-3-hydroxy-cis-palm-9-eoyl-[acyl-carrier protein] in the cytosol. 3-oxoacyl-[acyl-carrier-protein] reductase (n-C16:1) (EC 1.1.1.100), encoded by NZ_CP032707_1_33795_33058.
- (R)-3-hydroxy-cis-palm-9-eoyl-[acyl-carrier protein] -> H2O + trans-3-cis-9-palmitoleoyl-[acyl-carrier protein] in the cytosol. 3-hydroxyacyl-[acyl-carrier-protein] dehydratase (n-C16:1) (EC 4.2.1.59, 4.2.1.58, 4.2.1.60, 4.2.1.61), encoded by NZ_CP032707_1_980989_981471.
- H+ + NADH + trans-3-cis-9-palmitoleoyl-[acyl-carrier protein] <-> NAD + Hexadecenoyl-ACP in the cytosol. enoyl-[acyl-carrier-protein] reductase (NADH) (n-C16:1) (EC 1.3.1.9), encoded by NZ_CP032707_1_1225646_1224900.
- H+ + Malonyl-acyl-carrierprotein- + Hexadecenoyl-ACP -> CO2 + ACP + 3-oxo-cis-vacc-11-enoyl-[acyl-carrier protein] in the cytosol. 3-oxoacyl-[acyl-carrier-protein] synthase (n-C18:1) (EC 2.3.1.179, 2.3.1.41), encoded by NZ_CP032707_1_2507340_2506090 or NZ_CP032707_1_32510_31239 or NZ_CP032707_1_981574_982797.
- H+ + NADPH + 3-oxo-cis-vacc-11-enoyl-[acyl-carrier protein] <-> NADP + (R)-3-hydroxy-cis-vacc-11-enoyl-[acyl-carrier protein] in the cytosol. 3-oxoacyl-[acyl-carrier-protein] reductase (n-C18:1) (EC 1.1.1.100), encoded by NZ_CP032707_1_33795_33058.
- (R)-3-hydroxy-cis-vacc-11-enoyl-[acyl-carrier protein] -> H2O + trans-3-cis-11-vacceoyl-[acyl-carrier protein] in the cytosol. 3-hydroxyacyl-[acyl-carrier-protein] dehydratase (n-C18:1) (EC 4.2.1.59, 4.2.1.58, 4.2.1.60, 4.2.1.61), encoded by NZ_CP032707_1_980989_981471.
- H+ + NADH + trans-3-cis-11-vacceoyl-[acyl-carrier protein] <-> NAD + Octadecenoyl-ACP in the cytosol. enoyl-[acyl-carrier-protein] reductase (NADH) (n-C18:1) (EC 1.3.1.9), encoded by NZ_CP032707_1_1225646_1224900.
- 12 H+ + 8 NADPH + 4 Malonyl-acyl-carrierprotein- + Iso-C6:0 ACP -> 4 H2O + 4 CO2 + 8 NADP + 4 ACP + Iso-C14:0 ACP in the cytosol. b-ketoacyl synthetase (Iso-C14:0) (EC 2.3.1.179, 2.3.1.41), encoded by NZ_CP032707_1_2507340_2506090 or NZ_CP032707_1_32510_31239 or NZ_CP032707_1_981574_982797.
- 12 H+ + 8 NADPH + 4 Malonyl-acyl-carrierprotein- + Iso-C7:0 ACP -> 4 H2O + 4 CO2 + 8 NADP + 4 ACP + iso-C15:0 ACP in the cytosol. b-ketoacyl synthetase (Iso-C15:0) (EC 2.3.1.179, 2.3.1.41), encoded by NZ_CP032707_1_2507340_2506090 or NZ_CP032707_1_32510_31239 or NZ_CP032707_1_981574_982797.
- 15 H+ + 10 NADPH + 5 Malonyl-acyl-carrierprotein- + Fatty Acid (n-C5:0 ACP) -> 5 H2O + 5 CO2 + 10 NADP + 5 ACP + pentadecanoyl-ACP (n-C15:0ACP) in the cytosol. b-ketoacyl synthetase (C15:0) (EC 2.3.1.179, 2.3.1.41), encoded by NZ_CP032707_1_2507340_2506090 or NZ_CP032707_1_32510_31239 or NZ_CP032707_1_981574_982797.
- 15 H+ + 10 NADPH + 5 Malonyl-acyl-carrierprotein- + Iso-C6:0 ACP -> 5 H2O + 5 CO2 + 10 NADP + 5 ACP + Iso-C16:0 ACP in the cytosol. b-ketoacyl synthetase (Iso-C16:0) (EC 2.3.1.179, 2.3.1.41), encoded by NZ_CP032707_1_2507340_2506090 or NZ_CP032707_1_32510_31239 or NZ_CP032707_1_981574_982797.
- 18 H+ + 12 NADPH + 6 Malonyl-acyl-carrierprotein- + Fatty Acid (n-C5:0 ACP) -> 6 H2O + 6 CO2 + 12 NADP + 6 ACP + heptadecanoyl-ACP (n-C17:0ACP) in the cytosol. b-ketoacyl synthetase (C17:0) (EC 2.3.1.179, 2.3.1.41), encoded by NZ_CP032707_1_2507340_2506090 or NZ_CP032707_1_32510_31239 or NZ_CP032707_1_981574_982797.
- H+ + Malonyl-acyl-carrierprotein- -> CO2 + Acetyl-ACP in the cytosol. MALONYL-ACPDECARBOX-RXN (EC 2.3.1.179, 2.3.1.41), encoded by NZ_CP032707_1_2507340_2506090 or NZ_CP032707_1_32510_31239 or NZ_CP032707_1_981574_982797.
- H+ + Malonyl-acyl-carrierprotein- + Acetyl-ACP -> CO2 + Acetoacetyl-ACP + ACP in the cytosol. Acyl-[acyl-carrier-protein]:malonyl-[acyl-carrier-protein] C-acyltransferase (decarboxylating) (EC 2.3.1.179, 2.3.1.41), encoded by NZ_CP032707_1_187914_189416 or NZ_CP032707_1_2507340_2506090 or NZ_CP032707_1_2546047_2547633 or NZ_CP032707_1_2792809_2791844 or NZ_CP032707_1_32510_31239 or NZ_CP032707_1_981574_982797.

Genes: NZ_CP032707_1_136139_135027, NZ_CP032707_1_1225646_1224900, NZ_CP032707_1_187914_189416, NZ_CP032707_1_2546047_2547633, NZ_CP032707_1_980989_981471, NZ_CP032707_1_33795_33058, NZ_CP032707_1_2507340_2506090, NZ_CP032707_1_2792809_2791844, NZ_CP032707_1_32510_31239, NZ_CP032707_1_981574_982797

Subsystem: 8-amino-7-oxononanoate biosynthesis I